One subsystem of filtered-Reactions.tbl (DriesClose/Validation-PaRMMoSaHN), a genome-scale metabolic model of an organism or community that the file does not name: 12 reactions and 6 genes.

1. D-gluconate hydro-lyase (2-dehydro-3-deoxy-D-gluconate-forming), EC 4.2.1.140, 4.2.1.39
   GLCN → H2O + 2-keto-3-deoxygluconate  (cytosol)
   Genes: HFBJIN_08160
   MetaNetX MNXR107047

2. 3-Phospho-D-erythronate hydro-lyase, EC 4.2.1.11
   3-Phospho-D-erythronate ⇌ H2O + Phosphoenol-4-deoxy-3-tetrulosonate  (cytosol)
   Genes: HFBJIN_03275 or HFBJIN_14035
   KEGG R04206; MetaNetX MNXR108733

3. ATP:(R)-glycerate 2-phosphotransferase, EC 2.7.1.31
   ATP + Glycerate → H+ + ADP + 2-Phospho-D-glycerate  (cytosol)
   Genes: HFBJIN_22815
   KEGG R08572; MetaNetX MNXR100329

4. 2-phospho-D-glycerate hydro-lyase (phosphoenolpyruvate-forming), EC 4.2.1.11
   2-Phospho-D-glycerate ⇌ H2O + Phosphoenolpyruvate  (cytosol)
   Genes: HFBJIN_03275 or HFBJIN_14035
   KEGG R00658; MetaNetX MNXR97932

5. ATP:pyruvate 2-O-phosphotransferase, EC 2.7.1.40
   H+ + ADP + Phosphoenolpyruvate → Pyruvate + ATP  (cytosol)
   Genes: HFBJIN_02740 or HFBJIN_24670
   KEGG R00200; MetaNetX MNXR103371

6. GTP:pyruvate 2-O-phosphotransferase, EC 2.7.1.40
   H+ + Phosphoenolpyruvate + GDP → Pyruvate + GTP  (cytosol)
   Genes: HFBJIN_02740 or HFBJIN_24670
   KEGG R00430; MetaNetX MNXR100460

7. CTP:pyruvate 2-O-phosphotransferase, EC 2.7.1.40
   H+ + Phosphoenolpyruvate + CDP → Pyruvate + CTP  (cytosol)
   Genes: HFBJIN_02740 or HFBJIN_24670
   KEGG R00572; MetaNetX MNXR103373

8. UTP:pyruvate 2-O-phosphotransferase, EC 2.7.1.40
   H+ + UDP + Phosphoenolpyruvate → Pyruvate + UTP  (cytosol)
   Genes: HFBJIN_02740 or HFBJIN_24670
   KEGG R00659; MetaNetX MNXR103372

9. ITP:pyruvate 2-O-phosphotransferase, EC 2.7.1.40
   H+ + Phosphoenolpyruvate + IDP → Pyruvate + ITP  (cytosol)
   Genes: HFBJIN_02740 or HFBJIN_24670
   KEGG R00724; MetaNetX MNXR103374

10. dATP:pyruvate 2-O-phosphotransferase, EC 2.7.1.40
   H+ + Phosphoenolpyruvate + dADP → Pyruvate + dATP  (cytosol)
   Genes: HFBJIN_02740 or HFBJIN_24670
   KEGG R01138; MetaNetX MNXR97145

11. dGTP:pyruvate 2-O-phosphotransferase, EC 2.7.1.40
   H+ + Phosphoenolpyruvate + dGDP → Pyruvate + dGTP  (cytosol)
   Genes: HFBJIN_02740 or HFBJIN_24670
   KEGG R01858; MetaNetX MNXR95613

12. NTP:pyruvate O2-phosphotransferase, EC 2.7.1.40
   H+ + Phosphoenolpyruvate + NDP → Pyruvate + NTP  (cytosol)
   Genes: HFBJIN_02740 or HFBJIN_24670
   KEGG R02320; MetaNetX MNXR107441

Subsystem: Entner-Doudoroff pathway II (non-phosphorylative)